workspaceWorkingMsiModel25Aug (franciscozorrilla/Chalmers-iGEM2018): Tryptophan metabolism
Organism: an organism or community that the file does not name
8 reactions.

- m00629c -> m02040c + m02822c. HMR_4250, no gene assigned.
- m01622m + m02040c -> m00173m. HMR_3164 (EC 4.2.1.17), no gene assigned.
- m00173m + m02552c -> m01255c + m02039c + m02553c. HMR_3166 (EC 1.1.1.211, 1.1.1.35), no gene assigned.
- m02039c + m02460c + m02555c + m02630c -> m01161c + m02040c + m02554c. HMR_8566 (EC 1.14.14.1), no gene assigned.
- m02040c + m02168c + m02552c -> m02039c + m02169c + m02553c. HMR_8563 (EC 1.2.1.3, 1.2.1.4, 1.2.1.5), no gene assigned.
- m00788c -> m00786c + m01596c. HMR_8091 (EC 4.1.1.28), no gene assigned.
- m00786c + m02630c -> m00949c + m02041c + m02578c. HMR_8092 (EC 1.4.3.4), no gene assigned.
- m01306c + m02319c -> m00926c + m01974c. HMR_8564 (EC 2.6.1.7), no gene assigned.